Path2Models BMID000000141388: Ether lipid metabolism
Organism: Achromobacter xylosoxidans (strain A8)
3 reactions and 5 genes.
The model assigns no subsystems; reactions are grouped by the KEGG pathway of their KEGG reaction, so a group may be only a fragment of its pathway. Arrows are two-way because the pipeline did not curate directions.

1. R07385, EC 3.1.4.4
   H(+) + 1-(alk-1-enyl)-2-acyl-sn-glycero-3-phosphoethanolamine + H2O <=> ethanolamine + 2-Acyl-1-(1-alkenyl)-sn-glycero-3-phosphate  (intracellular)
   Genes: AXYL_05707

2. Plasmenylethanolamine ethanolamine phosphohydrolase, EC 3.1.4.3
   H(+) + phosphoethanolamine + 1-O-(alk-1-enyl)-2-O-acylglycerol <=> 1-(alk-1-enyl)-2-acyl-sn-glycero-3-phosphoethanolamine + H2O  (intracellular)
   Genes: AXYL_01269 or AXYL_01506 or AXYL_02003 or AXYL_02675

3. R07384, EC 2.7.8.1
   H(+) + 1-(alk-1-enyl)-2-acyl-sn-glycero-3-phosphoethanolamine + CMP <=> 1-O-(alk-1-enyl)-2-O-acylglycerol + CDP-ethanolamine(1-)  (intracellular)
   Genes: AXYL_01269 or AXYL_01506 or AXYL_02003 or AXYL_02675

Genes: AXYL_05707, AXYL_01269, AXYL_01506, AXYL_02003, AXYL_02675